# Cardiolipin Biosynthesis CL(i-12:0/i-22:0/a-15:0/i-13:0)[rac] (PW564348)

Organism: Mus musculus
Category: Metabolic
Propagated by homology from PW514229

## Summary
Cardiolipin (CL) is an important component of the inner mitochondrial membrane where it constitutes about 20% of the total lipid composition. It is essential for the optimal function of numerous enzymes that are involved in mitochondrial energy metabolism (Wikipedia). Cardiolipin biosynthesis occurs mainly in the mitochondria, but there also exists an alternative synthesis route for CDP-diacylglycerol that takes place in the endoplasmic reticulum. This second route may supplement this pathway. All membrane-localized enzymes are coloured dark green in the image. First, dihydroxyacetone phosphate (or glycerone phosphate) from glycolysis is used by the cytosolic enzyme glycerol-3-phosphate dehydrogenase [NAD(+)] to synthesize sn-glycerol 3-phosphate. Second, the mitochondrial outer membrane enzyme glycerol-3-phosphate acyltransferase esterifies an acyl-group to the sn-1 position of sn-glycerol 3-phosphate to form 1-acyl-sn-glycerol 3-phosphate (lysophosphatidic acid or LPA). Third, the enzyme 1-acyl-sn-glycerol-3-phosphate acyltransferase converts LPA into phosphatidic acid (PA or 1,2-diacyl-sn-glycerol 3-phosphate) by esterifying an acyl-group to the sn-2 position of the glycerol backbone. PA is then transferred to the inner mitochondrial membrane to continue cardiolipin synthesis. Fourth, magnesium-dependent phosphatidate cytidylyltransferase catalyzes the conversion of PA into CDP-diacylglycerol. Fifth, CDP-diacylglycerol--glycerol-3-phosphate 3-phosphatidyltransferase synthesizes phosphatidylglycerophosphate (PGP). Sixth, phosphatidylglycerophosphatase and protein-tyrosine phosphatase dephosphorylates PGP to form phosphatidylglycerol (PG). Last, cardiolipin synthase catalyzes the synthesis of cardiolipin by transferring a phosphatidyl group from a second CDP-diacylglycerol to PG. It requires a divalent metal cation cofactor.

## Reactions among these elements
1. Dihydroxyacetone phosphate + NADH => Glycerol 3-phosphate + NAD; catalyst: Glycerol-3-phosphate dehydrogenase [NAD(+)], cytoplasmic (Gpd1)
2. Isododecanoyl-CoA + Glycerol 3-phosphate => Coenzyme A + LysoPA(i-12:0/0:0); catalyst: Glycerol-3-phosphate acyltransferase
3. LysoPA(i-12:0/0:0) + Isodocosanoyl-CoA => PA(i-12:0/i-22:0) + Coenzyme A; catalyst: 1-Acyl-sn-glycerol-3-phosphate acyltransferase epsilon
4. Cytidine triphosphate + PA(i-12:0/i-22:0) => Pyrophosphate + CDP-DG(i-12:0/i-22:0); catalyst: Phosphatidate cytidylyltransferase 2
5. CDP-DG(i-12:0/i-22:0) + Glycerol 3-phosphate => PGP(i-12:0/i-22:0) + Cytidine monophosphate; catalyst: CDP-diacylglycerol--glycerol-3-phosphate 3-phosphatidyltransferase, mitochondrial

## Proteins
Glycerol-3-phosphate dehydrogenase [NAD(+)], cytoplasmic (Gpd1, P13707); Glycerol-3-phosphate dehydrogenase [NAD(+)], cytoplasmic (Gpd1, Q5DTS5); 1-Acyl-sn-glycerol-3-phosphate acyltransferase epsilon (Agpat5, Q9D1E8); 1-acyl-sn-glycerol-3-phosphate acyltransferase epsilon (Agpat5, Q8CGN6); Phosphatidate cytidylyltransferase 2 (Cds2, Q99L43); Phosphatidate cytidylyltransferase 2 (Cds2, Q6NSU1); CDP-diacylglycerol--glycerol-3-phosphate 3-phosphatidyltransferase, mitochondrial (Pgs1, Q8BHF7); CDP-diacylglycerol--glycerol-3-phosphate 3-phosphatidyltransferase, mitochondrial (Pgs1, Q8R4R7); Phosphatidylglycerophosphatase and protein-tyrosine phosphatase 1 (Ptpmt1, Q66GT5); Phosphatidylglycerophosphatase and protein-tyrosine phosphatase 1 (Ptpmt1, Q9D622); Glycerol-3-phosphate acyltransferase; Cardiolipin synthase

## Genes in the diagram
Gpam, Crls1

## Metabolites
CDP-DG(a-15:0/i-13:0); CDP-DG(i-12:0/i-22:0); Coenzyme A; Cytidine monophosphate; Cytidine triphosphate; Dihydroxyacetone phosphate; Glycerol 3-phosphate; Hydrogen Ion; Isodocosanoyl-CoA; Isododecanoyl-CoA; LysoPA(i-12:0/0:0); NAD; NADH; PA(i-12:0/i-22:0); PG(16:0/16:0); PGP(i-12:0/i-22:0); Phosphate; Pyrophosphate; Water